A KEGG organism pathway
Organism: Fusobacterium vincentii 3_1_27 (Prokaryotes > Bacteria > Fusobacteriota > Fusobacterium)
Derived from the reference map by orthology, which does not show that the pathway is active here.
Only part of this genome's gene assignments is listed here.

Reactions:
- (S)-3-Hydroxybutanoyl-CoA => Acetoacetyl-CoA. (S)-3-Hydroxybutanoyl-CoA + NADP+ <=> Acetoacetyl-CoA + NADPH + H+ (R01976, EC 1.1.1.157). Catalysed by 3-hydroxybutyryl-CoA dehydrogenase: HMPREF0405_00755.
- Acetoacetyl-CoA => Acetyl-CoA. 2 Acetyl-CoA <=> CoA + Acetoacetyl-CoA (R00238, EC 2.3.1.9). Catalysed by acetyl-CoA C-acetyltransferase: HMPREF0405_01215.
- Glutaconyl-1-CoA => Crotonoyl-CoA. Glutaconyl-1-CoA <=> Crotonoyl-CoA + CO2 (R03028, EC 7.2.4.5). Catalysed by glutaconyl-CoA decarboxylase subunit alpha: HMPREF0405_01480; carboxybiotin decarboxylase: HMPREF0405_01477; glutaconyl-CoA/methylmalonyl-CoA decarboxylase subunit gamma: HMPREF0405_01476; glutaconyl-CoA/methylmalonyl-CoA decarboxylase subunit delta: HMPREF0405_01475.

Name of this pathway: Benzoate degradation - Fusobacterium vincentii 3_1_27
KEGG pathway fnt00362
Class: Metabolism > Xenobiotics biodegradation and metabolism
